iZ_1308 (pascalaldo/bigg_models_data): genome-scale metabolic model of an organism or community that the file does not name
File iZ_1308.xml in the GitHub repository pascalaldo/bigg_models_data.

The model has 2724 reactions, 1924 metabolites and 1307 genes. Metabolites by compartment: cytosol 1067, periplasm 472, extracellular space 385.
The model file names no subsystems; reactions are grouped by the subsystem or pathway that their identifiers have in BiGG, VMH, KEGG or MetaCyc, so a group may be only a fragment of its pathway.

Subsystems (reactions, genes):
- Transport, Inner Membrane: 332, 239
- Transport, Outer Membrane Porin: 288, 9
- Glycerophospholipid metabolism: 248, 26
- Cofactor and Prosthetic Group Biosynthesis: 228, 179
- Exchange and demand reactions: 219, 0
- Alternate Carbon Metabolism: 178, 150
- Exchange/demand reaction: 173, 0
- Nucleotide Salvage Pathway: 141, 79
- Cell Envelope Biosynthesis: 132, 49
- Inorganic Ion Transport and Metabolism: 125, 74
- Lipopolysaccharide Biosynthesis / Recycling: 59, 46
- Membrane Lipid Metabolism: 49, 14
- Oxidative Phosphorylation: 48, 87
- Transport, Outer Membrane: 46, 24
- Arginine and proline metabolism: 41, 40
- Murein Recycling: 38, 29
- Purine and Pyrimidine Biosynthesis: 25, 22
- Tyrosine, Tryptophan, and Phenylalanine Metabolism: 23, 24
- Transport: 23, 21
- tRNA charging: 22, 23
- Glycolysis / Gluconeogenesis: 22, 32
- Reactions with no subsystem: 19, 24
- Threonine and Lysine Metabolism: 17, 17
- Valine, leucine, and isoleucine metabolism: 16, 15
- Murein Biosynthesis: 15, 10
- Citric Acid Cycle: 14, 21
- Cysteine Metabolism: 14, 23
- Methionine Metabolism: 14, 13
- Glycine and Serine Metabolism: 14, 14
- Pyruvate metabolism: 12, 39
- Nitrogen metabolism: 12, 18
- Pentose phosphate pathway: 12, 12
- Histidine metabolism: 10, 9
- Methylglyoxal Metabolism: 9, 8
- Alanine and Aspartate Metabolism: 9, 12
- Folate Metabolism: 9, 10
- Anaplerotic Reactions: 8, 9
- Transport, periplasmatic: 6, 1
- Glutamate metabolism: 6, 10
- Glyoxylate Metabolism: 4, 4
- Alternate Carbon source: 4, 6
- Lysine metabolism: 3, 3
- Alternate Carbon: 2, 1
- Biomass and maintenance functions: 2, 2
- ROS Detoxification: 2, 4
- Respiration: 2, 1
- Glycine, serine, alanine, and threonine metabolism: 2, 2
- penicillin breakdown: 2, 4
- Glycine, serine and threonine metabolism: 1, 1
- Alternate Carbon and Nitrogen source, Amines and Polyamines Metabolism: 1, 1
- Other Amino Acid Metabolism: 1, 1
- Sulfite metabolism: 1, 1
- Iron uptake and metabolism: 1, 3
- Glutathione metabolism: 1, 1
- Butanoate metabolism: 1, 2
- Ubiquinone and other terpenoid-quinone biosynthesis: 1, 1
- Selenoamino acid metabolism: 1, 1
- Sulfur metabolism: 1, 2
- Cofactor and Prosthetic Group Metabolism: 1, 4
- Nucleotides and nucleic acids: 1, 0
- Translation: 1, 1
- Fatty acid oxidation: 1, 1
- UREA CYCLE: 1, 6
- Purine synthesis: 1, 1
- Tryptophan metabolism: 1, 1
- Transport, extracellular: 1, 0
- Benzoate degradation: 1, 1
- Aromatic Acid Breakdown: 1, 4
- Aminosugar metabolism: 1, 1
- Ubiquinone Biosynthesis: 1, 1
- Fructose and mannose metabolism: 1, 1
- Raffinose Metabolism: 1, 1
- Aminosugars metabolism: 1, 1

Biomass reaction E. coli biomass objective function (iJO1366) - WT - with 53.95 GAM estimate: 0.000223 10-Formyltetrahydrofolate [cytosol] + 0.000223 2-Demethylmenaquinol 8 [cytosol] + 2.5e-05 [2Fe-2S] iron-sulfur cluster [cytosol] + 0.000248 [4Fe-4S] iron-sulfur cluster [cytosol] + 0.000223 5-Methyltetrahydrofolate [cytosol] + 0.000279 Acetyl-CoA [cytosol] + 0.000223 Adenosylcobalamin [cytosol] + 0.499149 L-Alanine [cytosol] + 0.000223 S-Adenosyl-L-methionine [cytosol] + 0.28742 L-Arginine [cytosol] + 0.234232 L-Asparagine [cytosol] + 0.234232 L-Aspartate [cytosol] + 54.12 ATP [cytosol] + 0.000116 bis-molybdopterin guanine dinucleotide [cytosol] + 2e-06 Biotin [cytosol] + 0.004952 Calcium [cytosol] + 0.000223 chorismate [cytosol] + 0.004952 Chloride [cytosol] + 0.002944 cardiolipin (tetrahexadecanoyl, n-C16:0) [periplasm] + 0.00229 cardiolipin (tetrahexadec-9-enoyl, n-C16:1) [periplasm] + 0.00118 cardiolipin (tetraoctadec-11-enoyl, n-C18:1) [periplasm] + 0.000168 Coenzyme A [cytosol] + 2.4e-05 Co2+ [cytosol] + 0.008151 core oligosaccharide lipid A [extracellular space] + 0.129799 CTP [cytosol] + 0.000674 Cu2+ [cytosol] + 0.088988 L-Cysteine [cytosol] + 0.024805 dATP [cytosol] + 0.025612 dCTP [cytosol] + 0.025612 dGTP [cytosol] + 0.024805 dTTP [cytosol] + 0.000223 Enterochelin [cytosol] + 0.000223 Flavin adenine dinucleotide oxidized [cytosol] + 0.006388 Fe2+ [cytosol] + 0.007428 Fe3+ [cytosol] + 0.255712 L-Glutamine [cytosol] + 0.255712 L-Glutamate [cytosol] + 0.595297 Glycine [cytosol] + 0.154187 Glycogen [cytosol] + 0.000223 Reduced glutathione [cytosol] + 0.209121 GTP [cytosol] + 48.7529 H2O [cytosol] + 0.000223 Heme O [cytosol] + 0.092056 L-Histidine [cytosol] + 0.282306 L-Isoleucine [cytosol] + 0.18569 potassium [cytosol] + 0.437778 L-Leucine [cytosol] + 3e-06 lipoate (protein bound) [cytosol] + 0.333448 L-Lysine [cytosol] + 3.1e-05 Malonyl-CoA [cytosol] + 0.149336 L-Methionine [cytosol] + 0.008253 magnesium [cytosol] + 0.000223 5,10-Methylenetetrahydrofolate [cytosol] + 0.000658 Mn2+ [cytosol] + 7e-06 Molybdate [cytosol] + 7e-06 molybdopterin cytosine dinucleotide [cytosol] + 7e-06 molybdopterin guanine dinucleotide [cytosol] + 0.000223 Menaquinol 8 [cytosol] + 0.001345 two linked disacharide tripeptide murein units (uncrosslinked, middle of chain) [periplasm] + 0.000605 two disacharide linked murein units, tripeptide crosslinked tetrapeptide (A2pm->D-ala) (middle of chain) [periplasm] + 0.005381 two linked disacharide tetrapeptide murein units (uncrosslinked, middle of chain) [periplasm] + 0.005448 two disacharide linked murein units, tetrapeptide corsslinked tetrapeptide (A2pm->D-ala) (middle of chain) [periplasm] + 0.000673 three disacharide linked murein units (tetrapeptide crosslinked tetrapeptide (A2pm->D-ala) & tetrapeptide corsslinked tetrapeptide (A2pm->D-ala)) (middle of chain) [periplasm] + 0.001787 Nicotinamide adenine dinucleotide [cytosol] + 4.5e-05 Nicotinamide adenine dinucleotide - reduced [cytosol] + 0.000112 Nicotinamide adenine dinucleotide phosphate [cytosol] + 0.000335 Nicotinamide adenine dinucleotide phosphate - reduced [cytosol] + 0.012379 Ammonium [cytosol] + 0.000307 nickel [cytosol] + 0.012366 phosphatidylethanolamine (dihexadecanoyl, n-C16:0) [cytosol] + 0.031798 phosphatidylethanolamine (dihexadecanoyl, n-C16:0) [periplasm] + 0.009618 phosphatidylethanolamine (dihexadec-9enoyl, n-C16:1) [cytosol] + 0.024732 phosphatidylethanolamine (dihexadec-9enoyl, n-C16:1) [periplasm] + 0.004957 phosphatidylethanolamine (dioctadec-11-enoyl, n-C18:1) [cytosol] + 0.012747 phosphatidylethanolamine (dioctadec-11-enoyl, n-C18:1) [periplasm] + 0.005707 Phosphatidylglycerol (dihexadecanoyl, n-C16:0) [cytosol] + 0.004892 Phosphatidylglycerol (dihexadecanoyl, n-C16:0) [periplasm] + 0.004439 Phosphatidylglycerol (dihexadec-9-enoyl, n-C16:1) [cytosol] + 0.003805 Phosphatidylglycerol (dihexadec-9-enoyl, n-C16:1) [periplasm] + 0.002288 Phosphatidylglycerol (dioctadec-11-enoyl, n-C18:1) [cytosol] + 0.001961 Phosphatidylglycerol (dioctadec-11-enoyl, n-C18:1) [periplasm] + 0.180021 L-Phenylalanine [cytosol] + 0.000223 Protoheme [cytosol] + 0.214798 L-Proline [cytosol] + 0.03327 Putrescine [cytosol] + 0.000223 Pyridoxal 5'-phosphate [cytosol] + 0.000223 Ubiquinol-8 [cytosol] + 0.000223 Riboflavin [cytosol] + 0.209684 L-Serine [cytosol] + 0.000223 Siroheme [cytosol] + 0.004126 Sulfate [cytosol] + 0.006744 Spermidine [cytosol] + 9.8e-05 Succinyl-CoA [cytosol] + 0.000223 5,6,7,8-Tetrahydrofolate [cytosol] + 0.000223 Thiamine diphosphate [cytosol] + 0.246506 L-Threonine [cytosol] + 0.055234 L-Tryptophan [cytosol] + 0.133993 L-Tyrosine [cytosol] + 5.5e-05 Undecaprenyl diphosphate [cytosol] + 0.140101 UTP [cytosol] + 0.411184 L-Valine [cytosol] + 0.000324 Zinc [cytosol] => 53.95 ADP [cytosol] + 53.95 H+ [cytosol] + 53.9459 Phosphate [cytosol] + 0.749831 Diphosphate [cytosol]

Biomass reaction E. coli biomass objective function (iJO1366) - core - with 53.95 GAM estimate: 0.000223 10-Formyltetrahydrofolate [cytosol] + 2.6e-05 [2Fe-2S] iron-sulfur cluster [cytosol] + 0.000223 2-Octaprenyl-6-hydroxyphenol [cytosol] + 0.00026 [4Fe-4S] iron-sulfur cluster [cytosol] + 0.513689 L-Alanine [cytosol] + 0.000223 S-Adenosyl-L-methionine [cytosol] + 0.295792 L-Arginine [cytosol] + 0.241055 L-Asparagine [cytosol] + 0.241055 L-Aspartate [cytosol] + 54.1248 ATP [cytosol] + 0.000122 bis-molybdopterin guanine dinucleotide [cytosol] + 2e-06 Biotin [cytosol] + 0.005205 Calcium [cytosol] + 0.005205 Chloride [cytosol] + 0.000576 Coenzyme A [cytosol] + 2.5e-05 Co2+ [cytosol] + 0.133508 CTP [cytosol] + 0.000709 Cu2+ [cytosol] + 0.09158 L-Cysteine [cytosol] + 0.026166 dATP [cytosol] + 0.027017 dCTP [cytosol] + 0.027017 dGTP [cytosol] + 0.026166 dTTP [cytosol] + 0.000223 Flavin adenine dinucleotide oxidized [cytosol] + 0.006715 Fe2+ [cytosol] + 0.007808 Fe3+ [cytosol] + 0.26316 L-Glutamine [cytosol] + 0.26316 L-Glutamate [cytosol] + 0.612638 Glycine [cytosol] + 0.215096 GTP [cytosol] + 48.6015 H2O [cytosol] + 0.094738 L-Histidine [cytosol] + 0.290529 L-Isoleucine [cytosol] + 0.195193 potassium [cytosol] + 0.019456 KDO(2)-lipid IV(A) [extracellular space] + 0.450531 L-Leucine [cytosol] + 0.343161 L-Lysine [cytosol] + 0.153686 L-Methionine [cytosol] + 0.008675 magnesium [cytosol] + 0.000223 5,10-Methylenetetrahydrofolate [cytosol] + 0.000691 Mn2+ [cytosol] + 7e-06 Molybdate [cytosol] + 0.013894 two disacharide linked murein units, pentapeptide crosslinked tetrapeptide (A2pm->D-ala) (middle of chain) [periplasm] + 0.001831 Nicotinamide adenine dinucleotide [cytosol] + 0.000447 Nicotinamide adenine dinucleotide phosphate [cytosol] + 0.013013 Ammonium [cytosol] + 0.000323 nickel [cytosol] + 0.017868 phosphatidylethanolamine (dihexadecanoyl, n-C16:0) [cytosol] + 0.045946 phosphatidylethanolamine (dihexadecanoyl, n-C16:0) [periplasm] + 0.054154 phosphatidylethanolamine (dihexadec-9enoyl, n-C16:1) [cytosol] + 0.02106 phosphatidylethanolamine (dihexadec-9enoyl, n-C16:1) [periplasm] + 0.185265 L-Phenylalanine [cytosol] + 0.000223 Protoheme [cytosol] + 0.221055 L-Proline [cytosol] + 0.000223 Pyridoxal 5'-phosphate [cytosol] + 0.000223 Riboflavin [cytosol] + 0.215792 L-Serine [cytosol] + 0.000223 Siroheme [cytosol] + 0.004338 Sulfate [cytosol] + 0.000223 5,6,7,8-Tetrahydrofolate [cytosol] + 0.000223 Thiamine diphosphate [cytosol] + 0.253687 L-Threonine [cytosol] + 0.056843 L-Tryptophan [cytosol] + 0.137896 L-Tyrosine [cytosol] + 5.5e-05 Undecaprenyl diphosphate [cytosol] + 0.144104 UTP [cytosol] + 0.423162 L-Valine [cytosol] + 0.000341 Zinc [cytosol] => 53.95 ADP [cytosol] + 53.95 H+ [cytosol] + 53.9457 Phosphate [cytosol] + 0.773903 Diphosphate [cytosol]